Ascorbate and aldarate metabolism in Bacteroides thetaiotaomicron
Subsystem of Bacteroides_thetaiotaomicron_VPI_5482&Escherichia_coli_str_K_12_substr_MG1655 (Aruldoss-Immanuel/Community_model), a genome-scale metabolic model of Bacteroides thetaiotaomicron. It holds 7 reactions and 6 genes.

1. L-ascorbate 6-phosphate lactonase
   L-ascorbate-6-phosphate + H2O -> 3-keto-L-gulonate-6-phosphate + H+  (c org2)
   Genes: 511145.12.peg.4324_org2

2. 2,5-diketo-D-gluconate reductase
   2,5-diketo-D-gluconate + H+ + NADPH -> 2-Dehydro-L-gulonate + NADP+  (c org2)
   Genes: 511145.12.peg.209_org2 and 511145.12.peg.3107_org2

3. galactarate dehydratase
   D-Galactarate -> 5-Dehydro-4-deoxy-D-glucarate + H2O  (c org2)
   Genes: 511145.12.peg.3222_org2

4. 5-dehydro-4-deoxyglucarate aldolase
   5-Dehydro-4-deoxy-D-glucarate -> 2-Hydroxy-3-oxopropanoate + pyruvate  (c org2)
   Genes: 511145.12.peg.3219_org2

5. 2-dehydro-3-deoxyglucarate aldolase (EC 4.1.2.20)
   2-Hydroxy-3-oxopropanoate + pyruvate <-> 2-Dehydro-3-deoxy-D-glucarate  (c org2)
   Genes: 511145.12.peg.3219_org2

6. glucarate dehydratase
   D-glucarate(2-) -> 5-Dehydro-4-deoxy-D-glucarate + H2O  (c org2)
   Genes: 511145.12.peg.2887_org2

7. D-glucarate hydro-lyase
   D-glucarate(2-) -> 2-Dehydro-3-deoxy-D-glucarate + H2O  (c org2)
   Genes: 511145.12.peg.2887_org2

Genes: 511145.12.peg.3219_org2, 511145.12.peg.4324_org2, 511145.12.peg.209_org2, 511145.12.peg.3107_org2, 511145.12.peg.3222_org2, 511145.12.peg.2887_org2